One subsystem of The Consensus Genome-Scale Metabolic Model of Yeast (hongzhonglu/digital_cell_course), a genome-scale metabolic model of Saccharomyces cerevisiae S288C: 34 reactions and 26 genes.

1. alcohol acyltransferase (hexanoyl-CoA), EC 2.3.1.84
   ethanol + hexanoyl-CoA <-> CoA + ethyl hexanoate  (mitochondrion)
   Genes: EHT1 or EEB1
   KEGG R00627
   Note: added for FA ester pathways (PR #190)

2. alcohol acyltransferase (octanoyl-CoA), EC 2.3.1.84
   ethanol + octanoyl-CoA <-> CoA + ethyl octanoate  (mitochondrion)
   Genes: EHT1 or EEB1
   KEGG R00627
   Note: added for FA ester pathways (PR #190)

3. alcohol acyltransferase (butyryl-CoA), EC 2.3.1.84
   ethanol + butanoyl-CoA <-> CoA + ethyl butanoate  (mitochondrion)
   Genes: EHT1 or EEB1
   KEGG R00627
   Note: added for FA ester pathways (PR #190)

4. alcohol acetyltransferase (hexanol), EC 2.3.1.84
   acetyl-CoA + hexanol <-> CoA + hexyl acetate  (mitochondrion)
   Genes: ATF2 or ATF1 or EAT1
   KEGG R00627
   Note: added for FA ester pathways (PR #190)

5. alcohol acyltransferase (decanoyl-CoA), EC 2.3.1.84
   ethanol + decanoyl-CoA <-> CoA + ethyl decanoate  (mitochondrion)
   Genes: EHT1 or EEB1
   KEGG R00627
   Note: added for FA ester pathways (PR #190)

6. pyruvate decarboxylase (aldedyde-forming), EC 4.1.1.1
   2-oxobutanoate + H+ -> CO2 + propanal  (cytoplasm)
   Genes: PDC6 or PDC1 or PDC5
   KEGG R00636
   Note: added for FA ester pathways (PR #190)

7. aldehyde dehydrogenase (1-propanol, NAD), EC 1.1.1.-, 1.1.1.1, 1.1.1.284
   H+ + NADH + propanal -> NAD + propanol  (cytoplasm)
   Genes: ADH5 or SFA1 or ADH1
   KEGG R00754
   Note: added for FA ester pathways (PR #190)

8. alcohol acetyltransferase (propanol), EC 2.3.1.84
   acetyl-CoA + propanol -> CoA + propyl acetate  (cytoplasm)
   Genes: ATF2 or ATF1 or EAT1
   Note: added for FA ester pathways (PR #190)

9. aldehyde dehydrogenase (1-propanol, NADP), EC 1.1.1.-, 1.1.1.2
   H+ + NADPH + propanal -> NADP(+) + propanol  (cytoplasm)
   Genes: ADH7 or YPR1 or ADH6
   Note: added for FA ester pathways (PR #190)

10. aldehyde dehydrogenase, EC 1.2.1.5
   H2O + NAD + propanal <-> H+ + NADH + propionate  (cytoplasm)
   Genes: ALD2 or ALD3 or ALD4
   Note: added for FA ester pathways (PR #190)

11. aldehyde dehydrogenase (1-propanol, NAD), EC 1.1.1.1
   H+ + NADH + propanal -> NAD + propanol  (mitochondrion)
   Genes: ADH4 or ADH3
   Note: added for FA ester pathways (PR #190)

12. 2-oxo acid decarboxylase, EC 4.1.1.1
   4-methylthio-2-oxobutanoate + H+ <-> CO2 + methional  (cytoplasm)
   Genes: ARO9
   KEGG R00636
   Note: added for FA ester pathways (PR #190)

13. aldehyde dehydrogenase (methionol, NAD), EC 1.1.1.-, 1.1.1.1, 1.1.1.284
   H+ + NADH + methional -> NAD + methionol  (cytoplasm)
   Genes: ADH5 or SFA1 or ADH1
   KEGG R00754
   Note: added for FA ester pathways (PR #190)

14. alcohol acetyltransferase (methionol), EC 2.3.1.84
   acetyl-CoA + methionol -> CoA + methionyl acetate  (cytoplasm)
   Genes: ATF2 or ATF1 or EAT1
   Note: added for FA ester pathways (PR #190)

15. aldehyde dehydrogenase (methionol, NADP), EC 1.1.1.-, 1.1.1.2
   H+ + NADPH + methional -> NADP(+) + methionol  (cytoplasm)
   Genes: ADH7 or YPR1 or ADH6
   Note: added for FA ester pathways (PR #190)

16. aldehyde dehydrogenase (methionol, NAD), EC 1.1.1.1
   H+ + NADH + methional -> NAD + methionol  (mitochondrion)
   Genes: ADH4 or ADH3
   Note: added for FA ester pathways (PR #190)

17. pyruvate decarboxylase (hydroxy-phenyl), EC 4.1.1.1
   3-(4-hydroxyphenyl)pyruvate + H+ -> CO2 + (4-hydroxyphenyl)acetaldehyde  (cytoplasm)
   Genes: PDC6 or PDC1 or PDC5
   Note: added for FA ester pathways (PR #190)

18. aldehyde dehydrogenase (tyrosol, NAD), EC 1.1.1.-, 1.1.1.1, 1.1.1.284
   H+ + NADH + (4-hydroxyphenyl)acetaldehyde -> NAD + tyrosol  (cytoplasm)
   Genes: ADH5 or SFA1 or ADH1
   Note: added for FA ester pathways (PR #190)

19. alcohol acetyltransferase (tyrosol), EC 2.3.1.84
   acetyl-CoA + tyrosol -> CoA + tyrosyl acetate  (cytoplasm)
   Genes: ATF2 or ATF1 or EAT1
   Note: added for FA ester pathways (PR #190)

20. aldehyde dehydrogenase (tyrosol, NADP), EC 1.1.1.-, 1.1.1.2
   H+ + NADPH + (4-hydroxyphenyl)acetaldehyde -> NADP(+) + tyrosol  (cytoplasm)
   Genes: ADH7 or YPR1 or ADH6
   Note: added for FA ester pathways (PR #190)

21. aldehyde dehydrogenase (tyrosol, NAD), EC 1.1.1.1
   H+ + NADH + (4-hydroxyphenyl)acetaldehyde -> NAD + tyrosol  (mitochondrion)
   Genes: ADH4 or ADH3
   Note: added for FA ester pathways (PR #190)

22. short-chain-fatty-acid-CoA ligase (propionate), EC 6.2.1.3
   ATP + CoA + propionate <-> AMP + diphosphate + propionyl-CoA  (peroxisome)
   Genes: FAA1 or FAA2 or FAA3 or FAA4
   Note: added for FA ester pathways (PR #190)

23. alcohol acyltransferase (propionyl-CoA), EC 2.3.1.84
   ethanol + propionyl-CoA <-> CoA + ethyl propionate  (mitochondrion)
   Genes: EHT1 or EEB1
   Note: added for FA ester pathways (PR #190)

24. ethyl-(2S)-lactate esterase, c, EC 3.1.-.-
   (S)-lactate + ethanol + H+ <-> H2O + ethyl (2S)-lactate  (cytoplasm)
   Genes: IAH1
   Note: Volatile esters and polyphosphate curation (PR #337)

25. ethyl-(2R)-lactate esterase, c, EC 3.1.-.-
   (R)-lactate + ethanol + H+ <-> H2O + ethyl (2R)-lactate  (cytoplasm)
   Genes: IAH1
   Note: Volatile esters and polyphosphate curation (PR #337)

26. diethyl-succinate esterase, c, EC 3.1.-.-
   2 ethanol + 2 H+ + succinate <-> 2 H2O + diethyl succinate  (cytoplasm)
   Genes: IAH1
   Note: Volatile esters and polyphosphate curation (PR #337)

27. monoethyl-succinate esterase, c, EC 3.1.-.-
   ethanol + H+ + succinate <-> H2O + monoethyl succinate  (cytoplasm)
   Genes: IAH1
   Note: Volatile esters and polyphosphate curation (PR #337)

28. ethyl-benzoate esterase, c, EC 3.1.-.-
   ethanol + H+ + Benzoate <-> H2O + ethyl benzoate  (cytoplasm)
   Genes: IAH1
   Note: Volatile esters and polyphosphate curation (PR #337)

29. ethyl-pyruvate esterase, c, EC 3.1.-.-
   ethanol + H+ + pyruvate <-> H2O + ethyl pyruvate  (cytoplasm)
   Genes: IAH1
   Note: Volatile esters and polyphosphate curation (PR #337)

30. benzyl-acetate esterase, c, EC 3.1.-.-
   acetate + H+ + benzyl alcohol <-> H2O + benzyl acetate  (cytoplasm)
   Genes: IAH1
   Note: Volatile esters and polyphosphate curation (PR #337)

31. isobutyraldehyde dehydrogenase, c, EC 1.2.1.3
   H2O + isobutyraldehyde + NAD <-> 2 H+ + NADH + isobutyrate  (cytoplasm)
   Genes: ALD4 or ALD6
   KEGG R00538
   Note: Volatile esters and polyphosphate curation (PR #337)

32. ethyl-isobutyrate esterase, c, EC 3.1.-.-
   ethanol + H+ + isobutyrate <-> H2O + ethyl isobutyrate  (cytoplasm)
   Genes: IAH1
   Note: Volatile esters and polyphosphate curation (PR #337)

33. 2-methylbutanal dehydrogenase, c, EC 1.2.1.3
   2-methylbutanal + H2O + NAD <-> 2 H+ + NADH + 2-methylbutyrate  (cytoplasm)
   Genes: ALD4 or ALD6
   KEGG R00538
   Note: Volatile esters and polyphosphate curation (PR #337)

34. ethyl-2-methylbutyrate esterase, c, EC 3.1.-.-
   ethanol + H+ + 2-methylbutyrate <-> H2O + ethyl 2-methylbutyrate  (cytoplasm)
   Genes: IAH1
   Note: Volatile esters and polyphosphate curation (PR #337)

Subsystem: Fatty acid ester pathway